Triacylglycerol Degradation TG(18:0/22:1(13Z)/20:0) (SMP0012751, PW013614)

Organism: Arabidopsis thaliana
Category: Metabolite Pathway / Metabolic

Summary
In higher plants, the primary seed storage reserve is triacylglycerol rather than carbohydrates. Thus, triacylglycerol degradation is an important pathway from which plants obtain energy for growth. First, triacylglycerol lipase, an enzyme localized to the oil body (storage vacuole) membrane, catalyzes the conversion of a triglyceride into a 1,2-diglyceride. Second, the predicted enzyme diglyceride lipase (coloured orange in the image) is theorized to catalyze the conversion of a 1,2-diglyceride iinto a 2-acylglycerol. Third, a 2-acylglycerol is spontaneously converted into a 1-monoglyceride. Fourth, acylhydrolase catalyzes the conversion of a 1-monoglyceride into glycerol. Fifth, glycerol kinase catalyzes the conversion of glycerol into glycerol 3-phosphate. Sixth, glycerol-3-phosphate dehydrogenase (coloured dark green in the image), localized to the mitochondrial inner membrane, catalyzes the conversion of glycerol 3-phosphate into glycerone phosphate.

Reactions
1. Water + TG(18:0/22:1(13Z)/20:0) => DG(18:0/22:1(13Z)/0:0) + Arachidic acid + Hydrogen Ion; enzyme: triacylglycerol lipase (SDP1); EC 3.1.1.3
2. DG(18:0/22:1(13Z)/0:0) + Water => MG(0:0/22:1(13Z)/0:0) + Stearic acid + Hydrogen Ion; enzyme: diglyceride lipase (?); EC 3.1.1.34/3.1.1.79
3. MG(0:0/22:1(13Z)/0:0) => MG(22:1(13Z)/0:0/0:0); spontaneous
4. Water + MG(22:1(13Z)/0:0/0:0) => Glycerol + Hydrogen Ion + Erucic acid; enzyme: acylhydrolase (DSEL); EC 3.1.1.23
5. Glycerol + Adenosine triphosphate <=> Adenosine diphosphate + Hydrogen Ion + Glycerol 3-phosphate; enzyme: glycerol kinase (NHO1); EC 2.7.1.30
6. Transport: Glycerol 3-phosphate [Cytosol] => Glycerol 3-phosphate [Mitochondrial Inner Membrane]; transporter: glycerol 3-phosphate transporter (?)
7. Glycerol 3-phosphate + an electron-transfer quinone => Glycerone phosphate + electron-transfer quinol; enzyme: glycerol-3-phosphate dehydrogenase (SDP6); EC 1.1.5.3

Linked pathways
diacylglycerol and triacylglycerol biosynthesis via TG(18:0/22:1(13Z)/20:0)

Proteins
glycerol kinase (NHO1, Q9M8L4); acylhydrolase (DSEL, O49523); glycerol 3-phosphate transporter (?, Z0Z000); glycerol-3-phosphate dehydrogenase (SDP6, Q9SS48); diglyceride lipase (?, Z0Z000); triacylglycerol lipase (SDP1, Q9LZA6)

Metabolites
Adenosine diphosphate; Adenosine triphosphate; Arachidic acid; DG(18:0/22:1(13Z)/0:0); Erucic acid; Glycerol; Glycerol 3-phosphate; Glycerone phosphate; Hydrogen Ion; MG(0:0/22:1(13Z)/0:0); MG(22:1(13Z)/0:0/0:0); Stearic acid; TG(18:0/22:1(13Z)/20:0); Water; an electron-transfer quinone; electron-transfer quinol

References
PMID 22303259, PMID 21477884, PMID 14756771, PMID 12586344, PMID 11130712, PMID 27862469, PMID 11130713